Organism: Homo sapiens
Category: Metabolite Pathway / Metabolic

Description
A triglyceride (TG, triacylglycerol, TAG, or triacylglyceride) is an ester derived from glycerol and three fatty acids. Triglycerides are the main constituents of body fat in humans and other animals, as well as vegetable fat. They are also present in the blood to enable the bidirectional transference of adipose fat and blood glucose from the liver, and are a major component of human skin oils. (Wikipedia) De novo biosynthesis of triglycerides is also known as the phosphatidic acid pathway, and it is mainly associated with the liver and adipose tissue. All membrane-localized enzymes are coloured dark green in the image. First, dihydroxyacetone phosphate (or glycerone phosphate) from glycolysis is used by the cytosolic enzyme glycerol-3-phosphate dehydrogenase [NAD(+)] to synthesize sn-glycerol 3-phosphate. Second, the mitochondrial outer membrane enzyme glycerol-3-phosphate acyltransferase esterifies an acyl-group to the sn-1 position of sn-glycerol 3-phosphate to form 1-acyl-sn-glycerol 3-phosphate (lysophosphatidic acid or LPA). The next three steps are localized to the endoplasmic reticulum membrane. The enzyme 1-acyl-sn-glycerol-3-phosphate acyltransferase converts LPA into phosphatidic acid (1,2-diacyl-sn-glycerol 3-phosphate) by esterifying an acyl-group to the sn-2 position of the glycerol backbone. Next, magnesium-dependent phosphatidate phosphatase catalyzes the conversion of phosphatidic acid into diacylglycerol. Last, the enzyme diacylglycerol O-acyltransferase synthesizes triacylglycerol from diacylglycerol and a fatty acyl-CoA.

Proteins
Glycerol-3-phosphate acyltransferase 1, mitochondrial (GPAM, Q9HCL2); Glycerol-3-phosphate dehydrogenase [NAD(+)], cytoplasmic (GPD1, P21695); 1-acyl-sn-glycerol-3-phosphate acyltransferase alpha (AGPAT1, Q99943); Diacylglycerol O-acyltransferase 1 (DGAT1, O75907); Phosphatidate phosphatase LPIN1 (LPIN1, Q14693)

Metabolites
Coenzyme A; DG(14:0/18:0/0:0); Dihydroxyacetone phosphate; Glycerol 3-phosphate; Hydrogen Ion; LPA(14:0/0:0); NAD; NADH; PA(14:0/18:0); Phosphate; Stearidonoyl-CoA; Stearoyl-CoA; TG(14:0/18:0/18:4(6Z,9Z,12Z,15Z)); Tetradecanoyl-CoA; Water

Steps
1. NADH + Dihydroxyacetone phosphate + Hydrogen Ion => NAD + Glycerol 3-phosphate; catalyst: Glycerol-3-phosphate dehydrogenase [NAD(+)], cytoplasmic (GPD1)
2. Tetradecanoyl-CoA + Glycerol 3-phosphate => Coenzyme A + LPA(14:0/0:0); catalyst: Glycerol-3-phosphate acyltransferase 1, mitochondrial (GPAM)
3. Stearoyl-CoA + LPA(14:0/0:0) => Coenzyme A + PA(14:0/18:0); catalyst: 1-acyl-sn-glycerol-3-phosphate acyltransferase alpha (AGPAT1)
4. Water + PA(14:0/18:0) => DG(14:0/18:0/0:0) + Phosphate; catalyst: Phosphatidate phosphatase LPIN1 (LPIN1)
5. DG(14:0/18:0/0:0) + Stearidonoyl-CoA => Coenzyme A + TG(14:0/18:0/18:4(6Z,9Z,12Z,15Z)); catalyst: Diacylglycerol O-acyltransferase 1 (DGAT1)

Linked pathways
Glycolysis via Dihydroxyacetone phosphate

References
PMID 18238778, PMID 21873652, PMID 16214399, PMID 8944226, PMID 24549054, PMID 7772607, PMID 14702039, PMID 17974005

Pathway: De Novo Triacylglycerol Biosynthesis TG(14:0/18:0/18:4(6Z,9Z,12Z,15Z)) (SMP0016297, PW017172)